Cholesterol metabolism in Streptococcus mutans OMZ175
Subsystem of AGORA2 Streptococcus mutans OMZ175, a genome-scale metabolic model of Streptococcus mutans OMZ175, version 2.01. It holds 4 reactions and 4 genes.

1. Dimethylallyltranstransferase (DMATT), EC 2.5.1.1
   Dimethylallyl diphosphate + Isopentenyl diphosphate -> Geranyl diphosphate + Diphosphate  (cytosol)
   Genes: unknown genes and SMU109_RS00730 and unknown gene

2. Geranyltranstransferase (GRTT), EC 2.5.1.10
   Geranyl diphosphate + Isopentenyl diphosphate -> Farnesyl diphosphate + Diphosphate  (cytosol)
   Genes: (unknown gene and SMU109_RS00730 and unknown genes or SMU109_RS00730

3. Farnesyltranstransferase (Trans, Trans, Cis-Geranylgeranyl Diphosphate-Generating) (FT), EC 2.5.1.-
   Farnesyl diphosphate + Isopentenyl diphosphate -> Diphosphate + trans,trans,cis-Geranylgeranyl diphosphate  (cytosol)
   Genes: SMU109_RS06460

4. Squalene epoxidase (nad[c]) (SQLE)
   proton + Nicotinamide adenine dinucleotide - reduced + O2 + squalene -> (S)-2,3-epoxysqualene + Water + Nicotinamide adenine dinucleotide  (cytosol)
   Genes: WP_002263434.1 or WP_002270599.1